Aminobenzoate degradation in Francisella cf. novicida (strain 3523)
Subsystem of Path2Models BMID000000142587, a genome-scale metabolic model of Francisella cf. novicida (strain 3523). It holds 1 reaction and 1 gene.
The model assigns no subsystems; reactions are grouped by the KEGG pathway of their KEGG reaction, so a group may be only a fragment of its pathway. Arrows are two-way because the pipeline did not curate directions.

reaction | equation | compartment | EC | gene rule | PMID
4-Nitrophenyl phosphate phosphohydrolase | H2O + 4-nitrophenyl phosphate <=> H(+) + 4-nitrophenolate + phosphate | intracellular | 3.1.3.1, 3.1.3.2, 3.1.3.41 | FN3523_0073 | -